Carbon fixation pathways in prokaryotes in Burkholderia pseudomallei (strain 668)
Subsystem of Path2Models BMID000000141060, a genome-scale metabolic model of Burkholderia pseudomallei (strain 668). It holds 29 reactions and 91 genes.
The model assigns no subsystems; reactions are grouped by the KEGG pathway of their KEGG reaction, so a group may be only a fragment of its pathway. Arrows are two-way because the pipeline did not curate directions.

1. Succinate:CoA ligase (ADP-forming) (MNXR4958_i), EC 6.2.1.4, 6.2.1.5
   ADP + phosphate + succinyl-CoA(5-) <=> CoA + succinate(2-) + ATP  (intracellular)
   Genes: BURPS668_0813 or BURPS668_0814

2. Succinate:(acceptor) oxidoreductase (MNXR55430_i), EC 1.3.5.1, 1.3.99.1
   H(+) + succinate(2-) + FAD <=> H(+) + FADH2 + fumarate(2-)  (intracellular)
   Genes: BURPS668_A2469 or BURPS668_A2470 or BURPS668_A2471 or BURPS668_A2472 or BURPS668_A3178

3. (S)-malate hydro-lyase (fumarate-forming) (MNXR2338_i), EC 4.2.1.2
   H2O + fumarate(2-) <=> (S)-malate  (intracellular)
   Genes: BURPS668_2826 or BURPS668_A0624 or MetaCyc_GJ9C_4608_MONOMER or MetaCyc_GJ9C_2820_MONOMER

4. (S)-malate:NAD+ oxidoreductase (MNXR3464_i), EC 1.1.1.299, 1.1.1.37, 1.1.1.38
   H(+) + NADH(2-) + oxaloacetate <=> NAD(+) + (S)-malate  (intracellular)
   Genes: BURPS668_A2474 or MetaCyc_GJ9C_6396_MONOMER

5. succinyl-CoA:malate CoA-transferase (MNXR14596_i), EC 2.8.3.-
   succinyl-CoA(5-) + (S)-malate <=> (S)-malyl-CoA + succinate(2-)  (intracellular)
   Genes: BURPS668_0813 or BURPS668_0814

6. (S)-3-Hydroxybutanoyl-CoA:NAD+ oxidoreductase (MNXR2899_i), EC 1.1.1.157, 1.1.1.211, 1.1.1.35
   H(+) + NADH(2-) + acetoacetyl-CoA(4-) <=> (S)-3-hydroxybutanoyl-CoA(4-) + NAD(+)  (intracellular)
   Genes: BURPS668_0075 or BURPS668_0681 or BURPS668_2294 or BURPS668_A0852

7. (S)-3-Hydroxybutanoyl-CoA hydro-lyase (MNXR1863_i), EC 4.2.1.-, 4.2.1.116, 4.2.1.17, 4.2.1.55
   H2O + crotonoyl-CoA(4-) <=> (S)-3-hydroxybutanoyl-CoA(4-)  (intracellular)
   Genes: BURPS668_0075 or BURPS668_0420 or BURPS668_3544 or MetaCyc_GJ9C_4898_MONOMER or MetaCyc_GJ9C_5017_MONOMER or MetaCyc_GJ9C_6716_MONOMER or MetaCyc_GJ9C_6844_MONOMER or MetaCyc_GJ9C_449_MONOMER or MetaCyc_GJ9C_2288_MONOMER

8. 5-methyltetrahydrofolate:NAD+ oxidoreductase (MNXR3644_i), EC 1.5.1.20
   H(+) + NADH(2-) + (6R)-5,10-methylenetetrahydrofolate <=> 5-methyltetrahydrofolate(2-) + NAD(+)  (intracellular)
   Genes: BURPS668_3836 or MetaCyc_GJ9C_3828_MONOMER

9. isocitrate hydro-lyase (cis-aconitate-forming) (MNXR30609_i), EC 4.2.1.3
   H2O + cis-aconitate(3-) <=> isocitrate(3-)  (intracellular)
   Genes: BURPS668_A0384 or BURPS668_A2478

10. Isocitrate:NADP+ oxidoreductase (decarboxylating) (MNXR31729_i), EC 1.1.1.42
   CO(2) + 2-oxoglutarate + NADPH <=> NADP(+) + isocitrate(3-)  (intracellular)
   Genes: BURPS668_0956

11. 3-hydroxypropionate:NADP+ oxidoreductase (MNXR8993_i), EC 1.1.1.-, 1.1.1.298
   H(+) + 3-oxopropanoate + NADPH <=> NADP(+) + 3-hydroxypropanoate  (intracellular)
   Genes: BURPS668_3198 or BURPS668_A1299 or MetaCyc_GJ9C_3191_MONOMER

12. 3-oxopropanoate:NADP+ oxidoreductase (CoA-malonylating) (MNXR8994_i), EC 1.2.1.-, 1.2.1.18, 1.2.1.75
   H(+) + malonyl-CoA(5-) + NADPH <=> CoA + 3-oxopropanoate + NADP(+)  (intracellular)
   Genes: BURPS668_3996 or BURPS668_A0920 or BURPS668_A1097

13. 5,10-methylenetetrahydrofolate:NADP+ oxidoreductase (MNXR3642_i), EC 1.5.1.5
   (6R)-5,10-methylenetetrahydrofolate + NADP(+) <=> (6R)-5,10-methenyltetrahydrofolate + NADPH  (intracellular)
   Genes: BURPS668_2616 or MetaCyc_GJ9C_2609_MONOMER

14. 5,10-Methenyltetrahydrofolate 5-hydrolase (decyclizing) (MNXR3641_i), EC 3.5.4.9, 6.3.4.3
   H2O + (6R)-5,10-methenyltetrahydrofolate <=> H(+) + 10-formyltetrahydrofolate(2-)  (intracellular)
   Genes: BURPS668_2616 or MetaCyc_GJ9C_2609_MONOMER

15. Formate:tetrahydrofolate ligase (ADP-forming) (MNXR2319_i), EC 3.5.4.9, 6.3.4.3
   ATP + formate + (6S)-5,6,7,8-tetrahydrofolate <=> 10-formyltetrahydrofolate(2-) + ADP + phosphate  (intracellular)
   Genes: BURPS668_0969 or BURPS668_1188 or BURPS668_3363 or MetaCyc_GJ9C_2609_MONOMER

16. formate:NADP+ oxidoreductase (MNXR6148_i), EC 1.2.1.2, 1.2.1.43
   formate + NADP(+) <=> CO(2) + NADPH  (intracellular)
   Genes: BURPS668_2497 or BURPS668_2900 or BURPS668_2901 or BURPS668_2902 or BURPS668_2903 or BURPS668_A2394 or BURPS668_A2395 or BURPS668_A2396

17. phosphate:oxaloacetate carboxy-lyase (adding phosphate;phosphoenolpyruvate-forming) (MNXR4381_i), EC 4.1.1.31
   H(+) + oxaloacetate + phosphate <=> CO(2) + H2O + phosphoenolpyruvate  (intracellular)
   Genes: BURPS668_1069 or BURPS668_1446

18. pyruvate:ferredoxin 2-oxidoreductase (CoA-acetylating) (MNXR56605_i), EC 1.2.7.-, 1.2.7.1
   H(+) + CO(2) + reduced ferredoxin + acetyl-CoA(4-) <=> CoA + oxidized ferredoxin + pyruvate  (intracellular)
   Genes: BURPS668_1752 or BURPS668_2610 or BURPS668_2611 or BURPS668_2612 or BURPS668_A2462 or BURPS668_A3190

19. 2-oxoglutarate:ferredoxin oxidoreductase (decarboxylating) (MNXR3972_i), EC 1.2.7.3
   2 H(+) + CO(2) + 2 reduced ferredoxin + succinyl-CoA(5-) <=> CoA + 2 oxidized ferredoxin + 2-oxoglutarate  (intracellular)
   Genes: BURPS668_1750 or BURPS668_1751 or BURPS668_1752 or BURPS668_2610 or BURPS668_A3190

20. ATP:pyruvate,water phosphotransferase (MNXR4414_i), EC 2.7.9.2
   H2O + pyruvate + ATP <=> 2 H(+) + AMP + phosphoenolpyruvate + phosphate  (intracellular)
   Genes: BURPS668_2415 or BURPS668_0835 or BURPS668_A0263 or MetaCyc_GJ9C_2409_MONOMER

21. Pyruvate:carbon-dioxide ligase (ADP-forming) (MNXR4112_i), EC 6.4.1.1
   pyruvate + ATP + bicarbonate <=> H(+) + oxaloacetate + ADP + phosphate  (intracellular)
   Genes: MetaCyc_GJ9C_3459_MONOMER

22. acetyl-CoA:oxaloacetate C-acetyltransferase [(pro-S)-carboxymethyl-forming, ADP-phosphorylating] (MNXR389_i), EC 2.3.3.8, 4.1.3.6
   CoA + citrate + ATP <=> acetyl-CoA(4-) + oxaloacetate + ADP + phosphate  (intracellular)
   Genes: BURPS668_0942 or BURPS668_A2467 or BURPS668_A2305 or BURPS668_A2475 or BURPS668_A3029 or BURPS668_A3040

23. Acetate:CoA ligase (AMP-forming) (MNXR453_i), EC 6.2.1.1
   diphosphate(3-) + AMP + acetyl-CoA(4-) <=> CoA + acetate + ATP  (intracellular)
   Genes: BURPS668_1509 or BURPS668_A0628 or BURPS668_A0919 or BURPS668_A2999 or MetaCyc_GJ9C_1507_MONOMER or MetaCyc_GJ9C_4612_MONOMER

24. ATP:acetate phosphotransferase (MNXR390_i), EC 2.7.2.1, 2.7.2.15
   acetyl phosphate(2-) + ADP <=> acetate + ATP  (intracellular)
   Genes: BURPS668_A2799 or MetaCyc_GJ9C_6717_MONOMER

25. Acetyl-CoA:acetyl-CoA C-acetyltransferase (MNXR341_i), EC 2.3.1.16, 2.3.1.9
   CoA + acetoacetyl-CoA(4-) <=> 2 acetyl-CoA(4-)  (intracellular)
   Genes: BURPS668_0074 or BURPS668_0396 or BURPS668_2160 or BURPS668_2165 or BURPS668_2292

26. Acetyl-CoA:carbon-dioxide ligase (ADP-forming) (MNXR358_i), EC 6.4.1.2
   H(+) + malonyl-CoA(5-) + ADP + phosphate <=> acetyl-CoA(4-) + ATP + bicarbonate  (intracellular)
   Genes: BURPS668_2543 or BURPS668_3465 or BURPS668_3466 or BURPS668_A0364 or BURPS668_A2442

27. acetyl-CoA:phosphate acetyltransferase (MNXR4502_i), EC 2.3.1.8
   CoA + acetyl phosphate(2-) <=> acetyl-CoA(4-) + phosphate  (intracellular)
   Genes: BURPS668_A2798 or MetaCyc_GJ9C_6716_MONOMER

28. citrate hydro-lyase (cis-aconitate-forming) (MNXR443_i), EC 4.2.1.3, 4.2.1.4
   H2O + cis-aconitate(3-) <=> citrate  (intracellular)
   Genes: BURPS668_A0384 or BURPS668_A2478 or MetaCyc_GJ9C_4375_MONOMER or MetaCyc_GJ9C_6400_MONOMER

29. 3-Hydroxypropionyl-CoA hydro-lyase (MNXR4458_i), EC 4.2.1.116, 4.2.1.17
   H2O + acryloyl-CoA(4-) <=> 3-hydroxypropanoyl-CoA(4-)  (intracellular)
   Genes: BURPS668_0075 or BURPS668_0420 or BURPS668_3544